Pathway: C5-Branched dibasic acid metabolism - Halobacterium sp. BOL4-2
KEGG pathway habo00660
Organism: Halobacterium sp. BOL4-2 (Prokaryotes > Archaea > Methanobacteriota > Halobacterium)
Projected from a reference pathway through KEGG orthologs, so not all of it need apply to this organism.
Only part of this genome's gene assignments is listed here.
Class: Metabolism > Carbohydrate metabolism

Reactions:
L-threo-3-Methylaspartate <=> L-Glutamate (R00262, EC 5.4.99.1). Catalysed by methylaspartate mutase sigma subunit: mamA (JRZ79_08955); methylaspartate mutase epsilon subunit: JRZ79_08960.
Itaconate <=> Itaconyl-CoA. ATP + Itaconate + CoA <=> ADP + Orthophosphate + Itaconyl-CoA (R02404, EC 6.2.1.5). Catalysed by succinyl-CoA synthetase alpha subunit: sucD (JRZ79_06010); succinyl-CoA synthetase beta subunit: sucC (JRZ79_06005).
(3S)-Citramalyl-CoA <=> Itaconyl-CoA. (3S)-Citramalyl-CoA <=> Itaconyl-CoA + H2O (R02491, EC 4.2.1.56). Catalysed by itaconyl-CoA hydratase: JRZ79_08970.
L-threo-3-Methylaspartate => Mesaconate. L-threo-3-Methylaspartate <=> Mesaconate + Ammonia (R03696, EC 4.3.1.2). Catalysed by methylaspartate ammonia-lyase: JRZ79_08965.
